Reactions with no subsystem in an organism or community that the file does not name (part 108 of 494)
Subsystem of ME_matrix_GlcAer_WT (opencobra/cobratoolbox), a genome-scale metabolic model of an organism or community that the file does not name. It holds 61636 reactions.

- 6194 H2O + rib_70_elo1_b1484_19_cplx -> 6194 EF-G.GDP + 6194 EF-Tu.GDP + 361 ala1_tRNA + 190 ala2_tRNA + 323 arg1_tRNA + 19 argU_tRNA + 95 argX_tRNA + 190 asn1_tRNA + 266 asp1_tRNA + 190 cysT_tRNA + 19 fmet_tRNA + 266 gln1_tRNA + 152 gln2_tRNA + 304 glu1_tRNA + 304 gly1_tRNA + 95 glyT_tRNA + 38 glyU_tRNA + 12388 H+ + 228 hisR_tRNA + 323 ile1_tRNA + 57 ile2_tRNA + 304 leu1_tRNA + 133 leu2_tRNA + 152 leuU_tRNA + 38 leuW_tRNA + 19 leuZ_tRNA + 95 lys1_tRNA + 228 met1_tRNA + 31065 mg2 + 133 phe1_tRNA + 12388 Phosphate + 190 pro1_tRNA + 19 pro2_tRNA + 76 proL_tRNA + 95 proM_tRNA + rib_70_elo2_b1484_19_cplx + 76 ser1_tRNA + 38 ser3_tRNA + 57 serT_tRNA + 171 serV_tRNA + 95 thr1_tRNA + 38 thr2_tRNA + 95 thr3_tRNA + 38 thrU_tRNA + 38 trpT_tRNA + 133 tyr1_tRNA + 304 val1_tRNA + 76 val2_tRNA + 152 val3_tRNA. tl_elo_b1484_19_rib2, no gene assigned.
- 327 EF-G.GTP + 19 EF-Tu.GTP.ala1-tRNA + 10 EF-Tu.GTP.ala2-tRNA + 17 EF-Tu.GTP.arg1-tRNA + EF-Tu.GTP.argU-tRNA + 5 EF-Tu.GTP.argX-tRNA + 10 EF-Tu.GTP.asn1-tRNA + 14 EF-Tu.GTP.asp1-tRNA + 10 EF-Tu.GTP.cysT-tRNA + 14 EF-Tu.GTP.gln1-tRNA + 8 EF-Tu.GTP.gln2-tRNA + 16 EF-Tu.GTP.glu1-tRNA + 16 EF-Tu.GTP.gly1-tRNA + 5 EF-Tu.GTP.glyT-tRNA + 2 EF-Tu.GTP.glyU-tRNA + 12 EF-Tu.GTP.hisR-tRNA + 17 EF-Tu.GTP.ile1-tRNA + 3 EF-Tu.GTP.ile2-tRNA + 16 EF-Tu.GTP.leu1-tRNA + 7 EF-Tu.GTP.leu2-tRNA + 8 EF-Tu.GTP.leuU-tRNA + 2 EF-Tu.GTP.leuW-tRNA + EF-Tu.GTP.leuZ-tRNA + 5 EF-Tu.GTP.lys1-tRNA + 12 EF-Tu.GTP.met1-tRNA + 7 EF-Tu.GTP.phe1-tRNA + 10 EF-Tu.GTP.pro1-tRNA + EF-Tu.GTP.pro2-tRNA + 4 EF-Tu.GTP.proL-tRNA + 5 EF-Tu.GTP.proM-tRNA + 4 EF-Tu.GTP.ser1-tRNA + 2 EF-Tu.GTP.ser3-tRNA + 3 EF-Tu.GTP.serT-tRNA + 9 EF-Tu.GTP.serV-tRNA + 5 EF-Tu.GTP.thr1-tRNA + 2 EF-Tu.GTP.thr2-tRNA + 5 EF-Tu.GTP.thr3-tRNA + 2 EF-Tu.GTP.thrU-tRNA + 2 EF-Tu.GTP.trpT-tRNA + 7 EF-Tu.GTP.tyr1-tRNA + 16 EF-Tu.GTP.val1-tRNA + 5 EF-Tu.GTP.val2-tRNA + 8 EF-Tu.GTP.val3-tRNA + 1635 mg2 + rib_ini_b1484_1 -> rib_70_elo1_b1484_1_cplx. tl_elo_b1484_1_rib1, no gene assigned.
- 326 H2O + rib_70_elo1_b1484_1_cplx -> 326 EF-G.GDP + 326 EF-Tu.GDP + 19 ala1_tRNA + 10 ala2_tRNA + 17 arg1_tRNA + argU_tRNA + 5 argX_tRNA + 10 asn1_tRNA + 14 asp1_tRNA + 10 cysT_tRNA + fmet_tRNA + 14 gln1_tRNA + 8 gln2_tRNA + 16 glu1_tRNA + 16 gly1_tRNA + 5 glyT_tRNA + 2 glyU_tRNA + 652 H+ + 12 hisR_tRNA + 17 ile1_tRNA + 3 ile2_tRNA + 16 leu1_tRNA + 7 leu2_tRNA + 8 leuU_tRNA + 2 leuW_tRNA + leuZ_tRNA + 5 lys1_tRNA + 12 met1_tRNA + 1635 mg2 + 7 phe1_tRNA + 652 Phosphate + 10 pro1_tRNA + pro2_tRNA + 4 proL_tRNA + 5 proM_tRNA + rib_70_elo2_b1484_1_cplx + 4 ser1_tRNA + 2 ser3_tRNA + 3 serT_tRNA + 9 serV_tRNA + 5 thr1_tRNA + 2 thr2_tRNA + 5 thr3_tRNA + 2 thrU_tRNA + 2 trpT_tRNA + 7 tyr1_tRNA + 16 val1_tRNA + 4 val2_tRNA + 8 val3_tRNA. tl_elo_b1484_1_rib2, no gene assigned.
- 2943 EF-G.GTP + 171 EF-Tu.GTP.ala1-tRNA + 90 EF-Tu.GTP.ala2-tRNA + 153 EF-Tu.GTP.arg1-tRNA + 9 EF-Tu.GTP.argU-tRNA + 45 EF-Tu.GTP.argX-tRNA + 90 EF-Tu.GTP.asn1-tRNA + 126 EF-Tu.GTP.asp1-tRNA + 90 EF-Tu.GTP.cysT-tRNA + 126 EF-Tu.GTP.gln1-tRNA + 72 EF-Tu.GTP.gln2-tRNA + 144 EF-Tu.GTP.glu1-tRNA + 144 EF-Tu.GTP.gly1-tRNA + 45 EF-Tu.GTP.glyT-tRNA + 18 EF-Tu.GTP.glyU-tRNA + 108 EF-Tu.GTP.hisR-tRNA + 153 EF-Tu.GTP.ile1-tRNA + 27 EF-Tu.GTP.ile2-tRNA + 144 EF-Tu.GTP.leu1-tRNA + 63 EF-Tu.GTP.leu2-tRNA + 72 EF-Tu.GTP.leuU-tRNA + 18 EF-Tu.GTP.leuW-tRNA + 9 EF-Tu.GTP.leuZ-tRNA + 45 EF-Tu.GTP.lys1-tRNA + 108 EF-Tu.GTP.met1-tRNA + 63 EF-Tu.GTP.phe1-tRNA + 90 EF-Tu.GTP.pro1-tRNA + 9 EF-Tu.GTP.pro2-tRNA + 36 EF-Tu.GTP.proL-tRNA + 45 EF-Tu.GTP.proM-tRNA + 36 EF-Tu.GTP.ser1-tRNA + 18 EF-Tu.GTP.ser3-tRNA + 27 EF-Tu.GTP.serT-tRNA + 81 EF-Tu.GTP.serV-tRNA + 45 EF-Tu.GTP.thr1-tRNA + 18 EF-Tu.GTP.thr2-tRNA + 45 EF-Tu.GTP.thr3-tRNA + 18 EF-Tu.GTP.thrU-tRNA + 18 EF-Tu.GTP.trpT-tRNA + 63 EF-Tu.GTP.tyr1-tRNA + 144 EF-Tu.GTP.val1-tRNA + 45 EF-Tu.GTP.val2-tRNA + 72 EF-Tu.GTP.val3-tRNA + 14715 mg2 + rib_ini_b1484_9 -> rib_70_elo1_b1484_9_cplx. tl_elo_b1484_9_rib1, no gene assigned.
- 2934 H2O + rib_70_elo1_b1484_9_cplx -> 2934 EF-G.GDP + 2934 EF-Tu.GDP + 171 ala1_tRNA + 90 ala2_tRNA + 153 arg1_tRNA + 9 argU_tRNA + 45 argX_tRNA + 90 asn1_tRNA + 126 asp1_tRNA + 90 cysT_tRNA + 9 fmet_tRNA + 126 gln1_tRNA + 72 gln2_tRNA + 144 glu1_tRNA + 144 gly1_tRNA + 45 glyT_tRNA + 18 glyU_tRNA + 5868 H+ + 108 hisR_tRNA + 153 ile1_tRNA + 27 ile2_tRNA + 144 leu1_tRNA + 63 leu2_tRNA + 72 leuU_tRNA + 18 leuW_tRNA + 9 leuZ_tRNA + 45 lys1_tRNA + 108 met1_tRNA + 14715 mg2 + 63 phe1_tRNA + 5868 Phosphate + 90 pro1_tRNA + 9 pro2_tRNA + 36 proL_tRNA + 45 proM_tRNA + rib_70_elo2_b1484_9_cplx + 36 ser1_tRNA + 18 ser3_tRNA + 27 serT_tRNA + 81 serV_tRNA + 45 thr1_tRNA + 18 thr2_tRNA + 45 thr3_tRNA + 18 thrU_tRNA + 18 trpT_tRNA + 63 tyr1_tRNA + 144 val1_tRNA + 36 val2_tRNA + 72 val3_tRNA. tl_elo_b1484_9_rib2, no gene assigned.
- 5049 EF-G.GTP + 459 EF-Tu.GTP.ala1-tRNA + 187 EF-Tu.GTP.ala2-tRNA + 238 EF-Tu.GTP.arg1-tRNA + 17 EF-Tu.GTP.argX-tRNA + 136 EF-Tu.GTP.asn1-tRNA + 187 EF-Tu.GTP.asp1-tRNA + 34 EF-Tu.GTP.cysT-tRNA + 102 EF-Tu.GTP.gln1-tRNA + 102 EF-Tu.GTP.gln2-tRNA + 68 EF-Tu.GTP.glu1-tRNA + 272 EF-Tu.GTP.gly1-tRNA + 119 EF-Tu.GTP.glyT-tRNA + 68 EF-Tu.GTP.glyU-tRNA + 68 EF-Tu.GTP.hisR-tRNA + 391 EF-Tu.GTP.ile1-tRNA + 255 EF-Tu.GTP.leu1-tRNA + 102 EF-Tu.GTP.leu2-tRNA + 170 EF-Tu.GTP.leuU-tRNA + 85 EF-Tu.GTP.leuW-tRNA + 102 EF-Tu.GTP.leuZ-tRNA + 102 EF-Tu.GTP.lys1-tRNA + 221 EF-Tu.GTP.met1-tRNA + 187 EF-Tu.GTP.phe1-tRNA + 153 EF-Tu.GTP.pro1-tRNA + 34 EF-Tu.GTP.pro2-tRNA + 34 EF-Tu.GTP.proL-tRNA + 17 EF-Tu.GTP.proM-tRNA + 51 EF-Tu.GTP.ser1-tRNA + 34 EF-Tu.GTP.ser2-tRNA + 68 EF-Tu.GTP.ser3-tRNA + 51 EF-Tu.GTP.serT-tRNA + 136 EF-Tu.GTP.serV-tRNA + 119 EF-Tu.GTP.thr1-tRNA + 68 EF-Tu.GTP.thr3-tRNA + 17 EF-Tu.GTP.thrU-tRNA + 136 EF-Tu.GTP.trpT-tRNA + 85 EF-Tu.GTP.tyr1-tRNA + 255 EF-Tu.GTP.val1-tRNA + 68 EF-Tu.GTP.val2-tRNA + 51 EF-Tu.GTP.val3-tRNA + 25245 mg2 + rib_ini_b1485_17 -> rib_70_elo1_b1485_17_cplx. tl_elo_b1485_17_rib1, no gene assigned.
- 5032 H2O + rib_70_elo1_b1485_17_cplx -> 5032 EF-G.GDP + 5032 EF-Tu.GDP + 459 ala1_tRNA + 187 ala2_tRNA + 238 arg1_tRNA + 17 argX_tRNA + 136 asn1_tRNA + 187 asp1_tRNA + 34 cysT_tRNA + 17 fmet_tRNA + 102 gln1_tRNA + 102 gln2_tRNA + 68 glu1_tRNA + 272 gly1_tRNA + 119 glyT_tRNA + 68 glyU_tRNA + 10064 H+ + 68 hisR_tRNA + 391 ile1_tRNA + 255 leu1_tRNA + 102 leu2_tRNA + 170 leuU_tRNA + 85 leuW_tRNA + 102 leuZ_tRNA + 102 lys1_tRNA + 221 met1_tRNA + 25245 mg2 + 187 phe1_tRNA + 10064 Phosphate + 153 pro1_tRNA + 34 pro2_tRNA + 34 proL_tRNA + 17 proM_tRNA + rib_70_elo2_b1485_17_cplx + 51 ser1_tRNA + 34 ser2_tRNA + 68 ser3_tRNA + 34 serT_tRNA + 136 serV_tRNA + 119 thr1_tRNA + 68 thr3_tRNA + 17 thrU_tRNA + 136 trpT_tRNA + 85 tyr1_tRNA + 255 val1_tRNA + 68 val2_tRNA + 51 val3_tRNA. tl_elo_b1485_17_rib2, no gene assigned.
- 297 EF-G.GTP + 27 EF-Tu.GTP.ala1-tRNA + 11 EF-Tu.GTP.ala2-tRNA + 14 EF-Tu.GTP.arg1-tRNA + EF-Tu.GTP.argX-tRNA + 8 EF-Tu.GTP.asn1-tRNA + 11 EF-Tu.GTP.asp1-tRNA + 2 EF-Tu.GTP.cysT-tRNA + 6 EF-Tu.GTP.gln1-tRNA + 6 EF-Tu.GTP.gln2-tRNA + 4 EF-Tu.GTP.glu1-tRNA + 16 EF-Tu.GTP.gly1-tRNA + 7 EF-Tu.GTP.glyT-tRNA + 4 EF-Tu.GTP.glyU-tRNA + 4 EF-Tu.GTP.hisR-tRNA + 23 EF-Tu.GTP.ile1-tRNA + 15 EF-Tu.GTP.leu1-tRNA + 6 EF-Tu.GTP.leu2-tRNA + 10 EF-Tu.GTP.leuU-tRNA + 5 EF-Tu.GTP.leuW-tRNA + 6 EF-Tu.GTP.leuZ-tRNA + 6 EF-Tu.GTP.lys1-tRNA + 13 EF-Tu.GTP.met1-tRNA + 11 EF-Tu.GTP.phe1-tRNA + 9 EF-Tu.GTP.pro1-tRNA + 2 EF-Tu.GTP.pro2-tRNA + 2 EF-Tu.GTP.proL-tRNA + EF-Tu.GTP.proM-tRNA + 3 EF-Tu.GTP.ser1-tRNA + 2 EF-Tu.GTP.ser2-tRNA + 4 EF-Tu.GTP.ser3-tRNA + 3 EF-Tu.GTP.serT-tRNA + 8 EF-Tu.GTP.serV-tRNA + 7 EF-Tu.GTP.thr1-tRNA + 4 EF-Tu.GTP.thr3-tRNA + EF-Tu.GTP.thrU-tRNA + 8 EF-Tu.GTP.trpT-tRNA + 5 EF-Tu.GTP.tyr1-tRNA + 15 EF-Tu.GTP.val1-tRNA + 4 EF-Tu.GTP.val2-tRNA + 3 EF-Tu.GTP.val3-tRNA + 1485 mg2 + rib_ini_b1485_1 -> rib_70_elo1_b1485_1_cplx. tl_elo_b1485_1_rib1, no gene assigned.
- 296 H2O + rib_70_elo1_b1485_1_cplx -> 296 EF-G.GDP + 296 EF-Tu.GDP + 27 ala1_tRNA + 11 ala2_tRNA + 14 arg1_tRNA + argX_tRNA + 8 asn1_tRNA + 11 asp1_tRNA + 2 cysT_tRNA + fmet_tRNA + 6 gln1_tRNA + 6 gln2_tRNA + 4 glu1_tRNA + 16 gly1_tRNA + 7 glyT_tRNA + 4 glyU_tRNA + 592 H+ + 4 hisR_tRNA + 23 ile1_tRNA + 15 leu1_tRNA + 6 leu2_tRNA + 10 leuU_tRNA + 5 leuW_tRNA + 6 leuZ_tRNA + 6 lys1_tRNA + 13 met1_tRNA + 1485 mg2 + 11 phe1_tRNA + 592 Phosphate + 9 pro1_tRNA + 2 pro2_tRNA + 2 proL_tRNA + proM_tRNA + rib_70_elo2_b1485_1_cplx + 3 ser1_tRNA + 2 ser2_tRNA + 4 ser3_tRNA + 2 serT_tRNA + 8 serV_tRNA + 7 thr1_tRNA + 4 thr3_tRNA + thrU_tRNA + 8 trpT_tRNA + 5 tyr1_tRNA + 15 val1_tRNA + 4 val2_tRNA + 3 val3_tRNA. tl_elo_b1485_1_rib2, no gene assigned.
- 2376 EF-G.GTP + 216 EF-Tu.GTP.ala1-tRNA + 88 EF-Tu.GTP.ala2-tRNA + 112 EF-Tu.GTP.arg1-tRNA + 8 EF-Tu.GTP.argX-tRNA + 64 EF-Tu.GTP.asn1-tRNA + 88 EF-Tu.GTP.asp1-tRNA + 16 EF-Tu.GTP.cysT-tRNA + 48 EF-Tu.GTP.gln1-tRNA + 48 EF-Tu.GTP.gln2-tRNA + 32 EF-Tu.GTP.glu1-tRNA + 128 EF-Tu.GTP.gly1-tRNA + 56 EF-Tu.GTP.glyT-tRNA + 32 EF-Tu.GTP.glyU-tRNA + 32 EF-Tu.GTP.hisR-tRNA + 184 EF-Tu.GTP.ile1-tRNA + 120 EF-Tu.GTP.leu1-tRNA + 48 EF-Tu.GTP.leu2-tRNA + 80 EF-Tu.GTP.leuU-tRNA + 40 EF-Tu.GTP.leuW-tRNA + 48 EF-Tu.GTP.leuZ-tRNA + 48 EF-Tu.GTP.lys1-tRNA + 104 EF-Tu.GTP.met1-tRNA + 88 EF-Tu.GTP.phe1-tRNA + 72 EF-Tu.GTP.pro1-tRNA + 16 EF-Tu.GTP.pro2-tRNA + 16 EF-Tu.GTP.proL-tRNA + 8 EF-Tu.GTP.proM-tRNA + 24 EF-Tu.GTP.ser1-tRNA + 16 EF-Tu.GTP.ser2-tRNA + 32 EF-Tu.GTP.ser3-tRNA + 24 EF-Tu.GTP.serT-tRNA + 64 EF-Tu.GTP.serV-tRNA + 56 EF-Tu.GTP.thr1-tRNA + 32 EF-Tu.GTP.thr3-tRNA + 8 EF-Tu.GTP.thrU-tRNA + 64 EF-Tu.GTP.trpT-tRNA + 40 EF-Tu.GTP.tyr1-tRNA + 120 EF-Tu.GTP.val1-tRNA + 32 EF-Tu.GTP.val2-tRNA + 24 EF-Tu.GTP.val3-tRNA + 11880 mg2 + rib_ini_b1485_8 -> rib_70_elo1_b1485_8_cplx. tl_elo_b1485_8_rib1, no gene assigned.
- 2368 H2O + rib_70_elo1_b1485_8_cplx -> 2368 EF-G.GDP + 2368 EF-Tu.GDP + 216 ala1_tRNA + 88 ala2_tRNA + 112 arg1_tRNA + 8 argX_tRNA + 64 asn1_tRNA + 88 asp1_tRNA + 16 cysT_tRNA + 8 fmet_tRNA + 48 gln1_tRNA + 48 gln2_tRNA + 32 glu1_tRNA + 128 gly1_tRNA + 56 glyT_tRNA + 32 glyU_tRNA + 4736 H+ + 32 hisR_tRNA + 184 ile1_tRNA + 120 leu1_tRNA + 48 leu2_tRNA + 80 leuU_tRNA + 40 leuW_tRNA + 48 leuZ_tRNA + 48 lys1_tRNA + 104 met1_tRNA + 11880 mg2 + 88 phe1_tRNA + 4736 Phosphate + 72 pro1_tRNA + 16 pro2_tRNA + 16 proL_tRNA + 8 proM_tRNA + rib_70_elo2_b1485_8_cplx + 24 ser1_tRNA + 16 ser2_tRNA + 32 ser3_tRNA + 16 serT_tRNA + 64 serV_tRNA + 56 thr1_tRNA + 32 thr3_tRNA + 8 thrU_tRNA + 64 trpT_tRNA + 40 tyr1_tRNA + 120 val1_tRNA + 32 val2_tRNA + 24 val3_tRNA. tl_elo_b1485_8_rib2, no gene assigned.
- 3390 EF-G.GTP + 230 EF-Tu.GTP.ala1-tRNA + 70 EF-Tu.GTP.ala2-tRNA + 160 EF-Tu.GTP.arg1-tRNA + 10 EF-Tu.GTP.argW-tRNA + 20 EF-Tu.GTP.argX-tRNA + 60 EF-Tu.GTP.asn1-tRNA + 160 EF-Tu.GTP.asp1-tRNA + 30 EF-Tu.GTP.cysT-tRNA + 50 EF-Tu.GTP.gln1-tRNA + 50 EF-Tu.GTP.gln2-tRNA + 100 EF-Tu.GTP.glu1-tRNA + 230 EF-Tu.GTP.gly1-tRNA + 80 EF-Tu.GTP.glyT-tRNA + 30 EF-Tu.GTP.glyU-tRNA + 70 EF-Tu.GTP.hisR-tRNA + 230 EF-Tu.GTP.ile1-tRNA + 40 EF-Tu.GTP.ile2-tRNA + 300 EF-Tu.GTP.leu1-tRNA + 110 EF-Tu.GTP.leu2-tRNA + 120 EF-Tu.GTP.leuU-tRNA + 10 EF-Tu.GTP.leuW-tRNA + 50 EF-Tu.GTP.leuZ-tRNA + 40 EF-Tu.GTP.met1-tRNA + 170 EF-Tu.GTP.phe1-tRNA + 70 EF-Tu.GTP.pro1-tRNA + 20 EF-Tu.GTP.pro2-tRNA + 40 EF-Tu.GTP.proL-tRNA + 40 EF-Tu.GTP.proM-tRNA + 20 EF-Tu.GTP.ser1-tRNA + 10 EF-Tu.GTP.ser2-tRNA + 20 EF-Tu.GTP.ser3-tRNA + 30 EF-Tu.GTP.serT-tRNA + 50 EF-Tu.GTP.serV-tRNA + 80 EF-Tu.GTP.thr1-tRNA + 40 EF-Tu.GTP.thr3-tRNA + 30 EF-Tu.GTP.thrU-tRNA + 100 EF-Tu.GTP.trpT-tRNA + 110 EF-Tu.GTP.tyr1-tRNA + 180 EF-Tu.GTP.val1-tRNA + 80 EF-Tu.GTP.val2-tRNA + 50 EF-Tu.GTP.val3-tRNA + 16950 mg2 + rib_ini_b1486_10 -> rib_70_elo1_b1486_10_cplx. tl_elo_b1486_10_rib1, no gene assigned.
- 3380 H2O + rib_70_elo1_b1486_10_cplx -> 3380 EF-G.GDP + 3380 EF-Tu.GDP + 230 ala1_tRNA + 70 ala2_tRNA + 160 arg1_tRNA + 10 argW_tRNA + 20 argX_tRNA + 60 asn1_tRNA + 160 asp1_tRNA + 30 cysT_tRNA + 10 fmet_tRNA + 50 gln1_tRNA + 50 gln2_tRNA + 90 glu1_tRNA + 230 gly1_tRNA + 80 glyT_tRNA + 30 glyU_tRNA + 6760 H+ + 70 hisR_tRNA + 230 ile1_tRNA + 40 ile2_tRNA + 300 leu1_tRNA + 110 leu2_tRNA + 120 leuU_tRNA + 10 leuW_tRNA + 50 leuZ_tRNA + 40 met1_tRNA + 16950 mg2 + 170 phe1_tRNA + 6760 Phosphate + 70 pro1_tRNA + 20 pro2_tRNA + 40 proL_tRNA + 40 proM_tRNA + rib_70_elo2_b1486_10_cplx + 20 ser1_tRNA + 10 ser2_tRNA + 20 ser3_tRNA + 30 serT_tRNA + 50 serV_tRNA + 80 thr1_tRNA + 40 thr3_tRNA + 30 thrU_tRNA + 100 trpT_tRNA + 110 tyr1_tRNA + 180 val1_tRNA + 80 val2_tRNA + 50 val3_tRNA. tl_elo_b1486_10_rib2, no gene assigned.
- 339 EF-G.GTP + 23 EF-Tu.GTP.ala1-tRNA + 7 EF-Tu.GTP.ala2-tRNA + 16 EF-Tu.GTP.arg1-tRNA + EF-Tu.GTP.argW-tRNA + 2 EF-Tu.GTP.argX-tRNA + 6 EF-Tu.GTP.asn1-tRNA + 16 EF-Tu.GTP.asp1-tRNA + 3 EF-Tu.GTP.cysT-tRNA + 5 EF-Tu.GTP.gln1-tRNA + 5 EF-Tu.GTP.gln2-tRNA + 10 EF-Tu.GTP.glu1-tRNA + 23 EF-Tu.GTP.gly1-tRNA + 8 EF-Tu.GTP.glyT-tRNA + 3 EF-Tu.GTP.glyU-tRNA + 7 EF-Tu.GTP.hisR-tRNA + 23 EF-Tu.GTP.ile1-tRNA + 4 EF-Tu.GTP.ile2-tRNA + 30 EF-Tu.GTP.leu1-tRNA + 11 EF-Tu.GTP.leu2-tRNA + 12 EF-Tu.GTP.leuU-tRNA + EF-Tu.GTP.leuW-tRNA + 5 EF-Tu.GTP.leuZ-tRNA + 4 EF-Tu.GTP.met1-tRNA + 17 EF-Tu.GTP.phe1-tRNA + 7 EF-Tu.GTP.pro1-tRNA + 2 EF-Tu.GTP.pro2-tRNA + 4 EF-Tu.GTP.proL-tRNA + 4 EF-Tu.GTP.proM-tRNA + 2 EF-Tu.GTP.ser1-tRNA + EF-Tu.GTP.ser2-tRNA + 2 EF-Tu.GTP.ser3-tRNA + 3 EF-Tu.GTP.serT-tRNA + 5 EF-Tu.GTP.serV-tRNA + 8 EF-Tu.GTP.thr1-tRNA + 4 EF-Tu.GTP.thr3-tRNA + 3 EF-Tu.GTP.thrU-tRNA + 10 EF-Tu.GTP.trpT-tRNA + 11 EF-Tu.GTP.tyr1-tRNA + 18 EF-Tu.GTP.val1-tRNA + 8 EF-Tu.GTP.val2-tRNA + 5 EF-Tu.GTP.val3-tRNA + 1695 mg2 + rib_ini_b1486_1 -> rib_70_elo1_b1486_1_cplx. tl_elo_b1486_1_rib1, no gene assigned.
- 338 H2O + rib_70_elo1_b1486_1_cplx -> 338 EF-G.GDP + 338 EF-Tu.GDP + 23 ala1_tRNA + 7 ala2_tRNA + 16 arg1_tRNA + argW_tRNA + 2 argX_tRNA + 6 asn1_tRNA + 16 asp1_tRNA + 3 cysT_tRNA + fmet_tRNA + 5 gln1_tRNA + 5 gln2_tRNA + 9 glu1_tRNA + 23 gly1_tRNA + 8 glyT_tRNA + 3 glyU_tRNA + 676 H+ + 7 hisR_tRNA + 23 ile1_tRNA + 4 ile2_tRNA + 30 leu1_tRNA + 11 leu2_tRNA + 12 leuU_tRNA + leuW_tRNA + 5 leuZ_tRNA + 4 met1_tRNA + 1695 mg2 + 17 phe1_tRNA + 676 Phosphate + 7 pro1_tRNA + 2 pro2_tRNA + 4 proL_tRNA + 4 proM_tRNA + rib_70_elo2_b1486_1_cplx + 2 ser1_tRNA + ser2_tRNA + 2 ser3_tRNA + 3 serT_tRNA + 5 serV_tRNA + 8 thr1_tRNA + 4 thr3_tRNA + 3 thrU_tRNA + 10 trpT_tRNA + 11 tyr1_tRNA + 18 val1_tRNA + 8 val2_tRNA + 5 val3_tRNA. tl_elo_b1486_1_rib2, no gene assigned.
- 6780 EF-G.GTP + 460 EF-Tu.GTP.ala1-tRNA + 140 EF-Tu.GTP.ala2-tRNA + 320 EF-Tu.GTP.arg1-tRNA + 20 EF-Tu.GTP.argW-tRNA + 40 EF-Tu.GTP.argX-tRNA + 120 EF-Tu.GTP.asn1-tRNA + 320 EF-Tu.GTP.asp1-tRNA + 60 EF-Tu.GTP.cysT-tRNA + 100 EF-Tu.GTP.gln1-tRNA + 100 EF-Tu.GTP.gln2-tRNA + 200 EF-Tu.GTP.glu1-tRNA + 460 EF-Tu.GTP.gly1-tRNA + 160 EF-Tu.GTP.glyT-tRNA + 60 EF-Tu.GTP.glyU-tRNA + 140 EF-Tu.GTP.hisR-tRNA + 460 EF-Tu.GTP.ile1-tRNA + 80 EF-Tu.GTP.ile2-tRNA + 600 EF-Tu.GTP.leu1-tRNA + 220 EF-Tu.GTP.leu2-tRNA + 240 EF-Tu.GTP.leuU-tRNA + 20 EF-Tu.GTP.leuW-tRNA + 100 EF-Tu.GTP.leuZ-tRNA + 80 EF-Tu.GTP.met1-tRNA + 340 EF-Tu.GTP.phe1-tRNA + 140 EF-Tu.GTP.pro1-tRNA + 40 EF-Tu.GTP.pro2-tRNA + 80 EF-Tu.GTP.proL-tRNA + 80 EF-Tu.GTP.proM-tRNA + 40 EF-Tu.GTP.ser1-tRNA + 20 EF-Tu.GTP.ser2-tRNA + 40 EF-Tu.GTP.ser3-tRNA + 60 EF-Tu.GTP.serT-tRNA + 100 EF-Tu.GTP.serV-tRNA + 160 EF-Tu.GTP.thr1-tRNA + 80 EF-Tu.GTP.thr3-tRNA + 60 EF-Tu.GTP.thrU-tRNA + 200 EF-Tu.GTP.trpT-tRNA + 220 EF-Tu.GTP.tyr1-tRNA + 360 EF-Tu.GTP.val1-tRNA + 160 EF-Tu.GTP.val2-tRNA + 100 EF-Tu.GTP.val3-tRNA + 33900 mg2 + rib_ini_b1486_20 -> rib_70_elo1_b1486_20_cplx. tl_elo_b1486_20_rib1, no gene assigned.
- 6760 H2O + rib_70_elo1_b1486_20_cplx -> 6760 EF-G.GDP + 6760 EF-Tu.GDP + 460 ala1_tRNA + 140 ala2_tRNA + 320 arg1_tRNA + 20 argW_tRNA + 40 argX_tRNA + 120 asn1_tRNA + 320 asp1_tRNA + 60 cysT_tRNA + 20 fmet_tRNA + 100 gln1_tRNA + 100 gln2_tRNA + 180 glu1_tRNA + 460 gly1_tRNA + 160 glyT_tRNA + 60 glyU_tRNA + 13520 H+ + 140 hisR_tRNA + 460 ile1_tRNA + 80 ile2_tRNA + 600 leu1_tRNA + 220 leu2_tRNA + 240 leuU_tRNA + 20 leuW_tRNA + 100 leuZ_tRNA + 80 met1_tRNA + 33900 mg2 + 340 phe1_tRNA + 13520 Phosphate + 140 pro1_tRNA + 40 pro2_tRNA + 80 proL_tRNA + 80 proM_tRNA + rib_70_elo2_b1486_20_cplx + 40 ser1_tRNA + 20 ser2_tRNA + 40 ser3_tRNA + 60 serT_tRNA + 100 serV_tRNA + 160 thr1_tRNA + 80 thr3_tRNA + 60 thrU_tRNA + 200 trpT_tRNA + 220 tyr1_tRNA + 360 val1_tRNA + 160 val2_tRNA + 100 val3_tRNA. tl_elo_b1486_20_rib2, no gene assigned.
- 7725 EF-G.GTP + 510 EF-Tu.GTP.ala1-tRNA + 240 EF-Tu.GTP.ala2-tRNA + 180 EF-Tu.GTP.arg1-tRNA + 30 EF-Tu.GTP.argU-tRNA + 75 EF-Tu.GTP.argX-tRNA + 495 EF-Tu.GTP.asn1-tRNA + 615 EF-Tu.GTP.asp1-tRNA + 240 EF-Tu.GTP.gln1-tRNA + 150 EF-Tu.GTP.gln2-tRNA + 300 EF-Tu.GTP.glu1-tRNA + 390 EF-Tu.GTP.gly1-tRNA + 30 EF-Tu.GTP.glyT-tRNA + 15 EF-Tu.GTP.glyU-tRNA + 75 EF-Tu.GTP.hisR-tRNA + 300 EF-Tu.GTP.ile1-tRNA + 30 EF-Tu.GTP.ile2-tRNA + 375 EF-Tu.GTP.leu1-tRNA + 15 EF-Tu.GTP.leu2-tRNA + 210 EF-Tu.GTP.leuU-tRNA + 30 EF-Tu.GTP.leuW-tRNA + 60 EF-Tu.GTP.leuZ-tRNA + 600 EF-Tu.GTP.lys1-tRNA + 180 EF-Tu.GTP.met1-tRNA + 315 EF-Tu.GTP.phe1-tRNA + 225 EF-Tu.GTP.pro1-tRNA + 45 EF-Tu.GTP.pro2-tRNA + 75 EF-Tu.GTP.proL-tRNA + 105 EF-Tu.GTP.proM-tRNA + 105 EF-Tu.GTP.ser1-tRNA + 60 EF-Tu.GTP.ser2-tRNA + 60 EF-Tu.GTP.ser3-tRNA + 45 EF-Tu.GTP.serT-tRNA + 195 EF-Tu.GTP.serV-tRNA + 210 EF-Tu.GTP.thr1-tRNA + 15 EF-Tu.GTP.thr2-tRNA + 135 EF-Tu.GTP.thr3-tRNA + 90 EF-Tu.GTP.thrU-tRNA + 150 EF-Tu.GTP.trpT-tRNA + 300 EF-Tu.GTP.tyr1-tRNA + 255 EF-Tu.GTP.val1-tRNA + 105 EF-Tu.GTP.val2-tRNA + 90 EF-Tu.GTP.val3-tRNA + 38625 mg2 + rib_ini_b1487_15 -> rib_70_elo1_b1487_15_cplx. tl_elo_b1487_15_rib1, no gene assigned.
- 7710 H2O + rib_70_elo1_b1487_15_cplx -> 7710 EF-G.GDP + 7710 EF-Tu.GDP + 510 ala1_tRNA + 240 ala2_tRNA + 180 arg1_tRNA + 30 argU_tRNA + 75 argX_tRNA + 495 asn1_tRNA + 615 asp1_tRNA + 15 fmet_tRNA + 240 gln1_tRNA + 150 gln2_tRNA + 300 glu1_tRNA + 390 gly1_tRNA + 30 glyT_tRNA + 15 glyU_tRNA + 15420 H+ + 75 hisR_tRNA + 300 ile1_tRNA + 30 ile2_tRNA + 375 leu1_tRNA + 15 leu2_tRNA + 210 leuU_tRNA + 30 leuW_tRNA + 60 leuZ_tRNA + 585 lys1_tRNA + 180 met1_tRNA + 38625 mg2 + 315 phe1_tRNA + 15420 Phosphate + 225 pro1_tRNA + 45 pro2_tRNA + 75 proL_tRNA + 105 proM_tRNA + rib_70_elo2_b1487_15_cplx + 105 ser1_tRNA + 60 ser2_tRNA + 60 ser3_tRNA + 45 serT_tRNA + 195 serV_tRNA + 210 thr1_tRNA + 15 thr2_tRNA + 135 thr3_tRNA + 90 thrU_tRNA + 150 trpT_tRNA + 300 tyr1_tRNA + 255 val1_tRNA + 105 val2_tRNA + 90 val3_tRNA. tl_elo_b1487_15_rib2, no gene assigned.
- 515 EF-G.GTP + 34 EF-Tu.GTP.ala1-tRNA + 16 EF-Tu.GTP.ala2-tRNA + 12 EF-Tu.GTP.arg1-tRNA + 2 EF-Tu.GTP.argU-tRNA + 5 EF-Tu.GTP.argX-tRNA + 33 EF-Tu.GTP.asn1-tRNA + 41 EF-Tu.GTP.asp1-tRNA + 16 EF-Tu.GTP.gln1-tRNA + 10 EF-Tu.GTP.gln2-tRNA + 20 EF-Tu.GTP.glu1-tRNA + 26 EF-Tu.GTP.gly1-tRNA + 2 EF-Tu.GTP.glyT-tRNA + EF-Tu.GTP.glyU-tRNA + 5 EF-Tu.GTP.hisR-tRNA + 20 EF-Tu.GTP.ile1-tRNA + 2 EF-Tu.GTP.ile2-tRNA + 25 EF-Tu.GTP.leu1-tRNA + EF-Tu.GTP.leu2-tRNA + 14 EF-Tu.GTP.leuU-tRNA + 2 EF-Tu.GTP.leuW-tRNA + 4 EF-Tu.GTP.leuZ-tRNA + 40 EF-Tu.GTP.lys1-tRNA + 12 EF-Tu.GTP.met1-tRNA + 21 EF-Tu.GTP.phe1-tRNA + 15 EF-Tu.GTP.pro1-tRNA + 3 EF-Tu.GTP.pro2-tRNA + 5 EF-Tu.GTP.proL-tRNA + 7 EF-Tu.GTP.proM-tRNA + 7 EF-Tu.GTP.ser1-tRNA + 4 EF-Tu.GTP.ser2-tRNA + 4 EF-Tu.GTP.ser3-tRNA + 3 EF-Tu.GTP.serT-tRNA + 13 EF-Tu.GTP.serV-tRNA + 14 EF-Tu.GTP.thr1-tRNA + EF-Tu.GTP.thr2-tRNA + 9 EF-Tu.GTP.thr3-tRNA + 6 EF-Tu.GTP.thrU-tRNA + 10 EF-Tu.GTP.trpT-tRNA + 20 EF-Tu.GTP.tyr1-tRNA + 17 EF-Tu.GTP.val1-tRNA + 7 EF-Tu.GTP.val2-tRNA + 6 EF-Tu.GTP.val3-tRNA + 2575 mg2 + rib_ini_b1487_1 -> rib_70_elo1_b1487_1_cplx. tl_elo_b1487_1_rib1, no gene assigned.
- 514 H2O + rib_70_elo1_b1487_1_cplx -> 514 EF-G.GDP + 514 EF-Tu.GDP + 34 ala1_tRNA + 16 ala2_tRNA + 12 arg1_tRNA + 2 argU_tRNA + 5 argX_tRNA + 33 asn1_tRNA + 41 asp1_tRNA + fmet_tRNA + 16 gln1_tRNA + 10 gln2_tRNA + 20 glu1_tRNA + 26 gly1_tRNA + 2 glyT_tRNA + glyU_tRNA + 1028 H+ + 5 hisR_tRNA + 20 ile1_tRNA + 2 ile2_tRNA + 25 leu1_tRNA + leu2_tRNA + 14 leuU_tRNA + 2 leuW_tRNA + 4 leuZ_tRNA + 39 lys1_tRNA + 12 met1_tRNA + 2575 mg2 + 21 phe1_tRNA + 1028 Phosphate + 15 pro1_tRNA + 3 pro2_tRNA + 5 proL_tRNA + 7 proM_tRNA + rib_70_elo2_b1487_1_cplx + 7 ser1_tRNA + 4 ser2_tRNA + 4 ser3_tRNA + 3 serT_tRNA + 13 serV_tRNA + 14 thr1_tRNA + thr2_tRNA + 9 thr3_tRNA + 6 thrU_tRNA + 10 trpT_tRNA + 20 tyr1_tRNA + 17 val1_tRNA + 7 val2_tRNA + 6 val3_tRNA. tl_elo_b1487_1_rib2, no gene assigned.
- 15450 EF-G.GTP + 1020 EF-Tu.GTP.ala1-tRNA + 480 EF-Tu.GTP.ala2-tRNA + 360 EF-Tu.GTP.arg1-tRNA + 60 EF-Tu.GTP.argU-tRNA + 150 EF-Tu.GTP.argX-tRNA + 990 EF-Tu.GTP.asn1-tRNA + 1230 EF-Tu.GTP.asp1-tRNA + 480 EF-Tu.GTP.gln1-tRNA + 300 EF-Tu.GTP.gln2-tRNA + 600 EF-Tu.GTP.glu1-tRNA + 780 EF-Tu.GTP.gly1-tRNA + 60 EF-Tu.GTP.glyT-tRNA + 30 EF-Tu.GTP.glyU-tRNA + 150 EF-Tu.GTP.hisR-tRNA + 600 EF-Tu.GTP.ile1-tRNA + 60 EF-Tu.GTP.ile2-tRNA + 750 EF-Tu.GTP.leu1-tRNA + 30 EF-Tu.GTP.leu2-tRNA + 420 EF-Tu.GTP.leuU-tRNA + 60 EF-Tu.GTP.leuW-tRNA + 120 EF-Tu.GTP.leuZ-tRNA + 1200 EF-Tu.GTP.lys1-tRNA + 360 EF-Tu.GTP.met1-tRNA + 630 EF-Tu.GTP.phe1-tRNA + 450 EF-Tu.GTP.pro1-tRNA + 90 EF-Tu.GTP.pro2-tRNA + 150 EF-Tu.GTP.proL-tRNA + 210 EF-Tu.GTP.proM-tRNA + 210 EF-Tu.GTP.ser1-tRNA + 120 EF-Tu.GTP.ser2-tRNA + 120 EF-Tu.GTP.ser3-tRNA + 90 EF-Tu.GTP.serT-tRNA + 390 EF-Tu.GTP.serV-tRNA + 420 EF-Tu.GTP.thr1-tRNA + 30 EF-Tu.GTP.thr2-tRNA + 270 EF-Tu.GTP.thr3-tRNA + 180 EF-Tu.GTP.thrU-tRNA + 300 EF-Tu.GTP.trpT-tRNA + 600 EF-Tu.GTP.tyr1-tRNA + 510 EF-Tu.GTP.val1-tRNA + 210 EF-Tu.GTP.val2-tRNA + 180 EF-Tu.GTP.val3-tRNA + 77250 mg2 + rib_ini_b1487_30 -> rib_70_elo1_b1487_30_cplx. tl_elo_b1487_30_rib1, no gene assigned.
- 15420 H2O + rib_70_elo1_b1487_30_cplx -> 15420 EF-G.GDP + 15420 EF-Tu.GDP + 1020 ala1_tRNA + 480 ala2_tRNA + 360 arg1_tRNA + 60 argU_tRNA + 150 argX_tRNA + 990 asn1_tRNA + 1230 asp1_tRNA + 30 fmet_tRNA + 480 gln1_tRNA + 300 gln2_tRNA + 600 glu1_tRNA + 780 gly1_tRNA + 60 glyT_tRNA + 30 glyU_tRNA + 30840 H+ + 150 hisR_tRNA + 600 ile1_tRNA + 60 ile2_tRNA + 750 leu1_tRNA + 30 leu2_tRNA + 420 leuU_tRNA + 60 leuW_tRNA + 120 leuZ_tRNA + 1170 lys1_tRNA + 360 met1_tRNA + 77250 mg2 + 630 phe1_tRNA + 30840 Phosphate + 450 pro1_tRNA + 90 pro2_tRNA + 150 proL_tRNA + 210 proM_tRNA + rib_70_elo2_b1487_30_cplx + 210 ser1_tRNA + 120 ser2_tRNA + 120 ser3_tRNA + 90 serT_tRNA + 390 serV_tRNA + 420 thr1_tRNA + 30 thr2_tRNA + 270 thr3_tRNA + 180 thrU_tRNA + 300 trpT_tRNA + 600 tyr1_tRNA + 510 val1_tRNA + 210 val2_tRNA + 180 val3_tRNA. tl_elo_b1487_30_rib2, no gene assigned.
- 2112 EF-G.GTP + 176 EF-Tu.GTP.ala1-tRNA + 66 EF-Tu.GTP.ala2-tRNA + 66 EF-Tu.GTP.arg1-tRNA + 11 EF-Tu.GTP.argX-tRNA + 55 EF-Tu.GTP.asn1-tRNA + 143 EF-Tu.GTP.asp1-tRNA + 44 EF-Tu.GTP.cysT-tRNA + 66 EF-Tu.GTP.gln1-tRNA + 77 EF-Tu.GTP.gln2-tRNA + 88 EF-Tu.GTP.glu1-tRNA + 99 EF-Tu.GTP.gly1-tRNA + 33 EF-Tu.GTP.glyU-tRNA + 88 EF-Tu.GTP.hisR-tRNA + 121 EF-Tu.GTP.ile1-tRNA + 22 EF-Tu.GTP.ile2-tRNA + 110 EF-Tu.GTP.leu1-tRNA + 33 EF-Tu.GTP.leu2-tRNA + 33 EF-Tu.GTP.leuU-tRNA + 44 EF-Tu.GTP.leuZ-tRNA + 44 EF-Tu.GTP.lys1-tRNA + 44 EF-Tu.GTP.met1-tRNA + 66 EF-Tu.GTP.phe1-tRNA + 22 EF-Tu.GTP.pro1-tRNA + 44 EF-Tu.GTP.pro2-tRNA + 22 EF-Tu.GTP.proL-tRNA + 22 EF-Tu.GTP.proM-tRNA + 44 EF-Tu.GTP.ser1-tRNA + 22 EF-Tu.GTP.ser2-tRNA + 11 EF-Tu.GTP.ser3-tRNA + 11 EF-Tu.GTP.serT-tRNA + 66 EF-Tu.GTP.serV-tRNA + 33 EF-Tu.GTP.thr1-tRNA + 11 EF-Tu.GTP.thr2-tRNA + 33 EF-Tu.GTP.thr3-tRNA + 22 EF-Tu.GTP.thrU-tRNA + 33 EF-Tu.GTP.trpT-tRNA + 77 EF-Tu.GTP.tyr1-tRNA + 33 EF-Tu.GTP.val1-tRNA + 44 EF-Tu.GTP.val2-tRNA + 33 EF-Tu.GTP.val3-tRNA + 10560 mg2 + rib_ini_b1488_11 -> rib_70_elo1_b1488_11_cplx. tl_elo_b1488_11_rib1, no gene assigned.
- 2101 H2O + rib_70_elo1_b1488_11_cplx -> 2101 EF-G.GDP + 2101 EF-Tu.GDP + 176 ala1_tRNA + 66 ala2_tRNA + 66 arg1_tRNA + 11 argX_tRNA + 55 asn1_tRNA + 143 asp1_tRNA + 44 cysT_tRNA + 11 fmet_tRNA + 66 gln1_tRNA + 77 gln2_tRNA + 88 glu1_tRNA + 99 gly1_tRNA + 33 glyU_tRNA + 4202 H+ + 88 hisR_tRNA + 121 ile1_tRNA + 22 ile2_tRNA + 110 leu1_tRNA + 33 leu2_tRNA + 33 leuU_tRNA + 44 leuZ_tRNA + 44 lys1_tRNA + 44 met1_tRNA + 10560 mg2 + 66 phe1_tRNA + 4202 Phosphate + 22 pro1_tRNA + 44 pro2_tRNA + 22 proL_tRNA + 22 proM_tRNA + rib_70_elo2_b1488_11_cplx + 44 ser1_tRNA + 22 ser2_tRNA + 11 ser3_tRNA + 11 serT_tRNA + 55 serV_tRNA + 33 thr1_tRNA + 11 thr2_tRNA + 33 thr3_tRNA + 22 thrU_tRNA + 33 trpT_tRNA + 77 tyr1_tRNA + 33 val1_tRNA + 44 val2_tRNA + 33 val3_tRNA. tl_elo_b1488_11_rib2, no gene assigned.
- 192 EF-G.GTP + 16 EF-Tu.GTP.ala1-tRNA + 6 EF-Tu.GTP.ala2-tRNA + 6 EF-Tu.GTP.arg1-tRNA + EF-Tu.GTP.argX-tRNA + 5 EF-Tu.GTP.asn1-tRNA + 13 EF-Tu.GTP.asp1-tRNA + 4 EF-Tu.GTP.cysT-tRNA + 6 EF-Tu.GTP.gln1-tRNA + 7 EF-Tu.GTP.gln2-tRNA + 8 EF-Tu.GTP.glu1-tRNA + 9 EF-Tu.GTP.gly1-tRNA + 3 EF-Tu.GTP.glyU-tRNA + 8 EF-Tu.GTP.hisR-tRNA + 11 EF-Tu.GTP.ile1-tRNA + 2 EF-Tu.GTP.ile2-tRNA + 10 EF-Tu.GTP.leu1-tRNA + 3 EF-Tu.GTP.leu2-tRNA + 3 EF-Tu.GTP.leuU-tRNA + 4 EF-Tu.GTP.leuZ-tRNA + 4 EF-Tu.GTP.lys1-tRNA + 4 EF-Tu.GTP.met1-tRNA + 6 EF-Tu.GTP.phe1-tRNA + 2 EF-Tu.GTP.pro1-tRNA + 4 EF-Tu.GTP.pro2-tRNA + 2 EF-Tu.GTP.proL-tRNA + 2 EF-Tu.GTP.proM-tRNA + 4 EF-Tu.GTP.ser1-tRNA + 2 EF-Tu.GTP.ser2-tRNA + EF-Tu.GTP.ser3-tRNA + EF-Tu.GTP.serT-tRNA + 6 EF-Tu.GTP.serV-tRNA + 3 EF-Tu.GTP.thr1-tRNA + EF-Tu.GTP.thr2-tRNA + 3 EF-Tu.GTP.thr3-tRNA + 2 EF-Tu.GTP.thrU-tRNA + 3 EF-Tu.GTP.trpT-tRNA + 7 EF-Tu.GTP.tyr1-tRNA + 3 EF-Tu.GTP.val1-tRNA + 4 EF-Tu.GTP.val2-tRNA + 3 EF-Tu.GTP.val3-tRNA + 960 mg2 + rib_ini_b1488_1 -> rib_70_elo1_b1488_1_cplx. tl_elo_b1488_1_rib1, no gene assigned.
- 191 H2O + rib_70_elo1_b1488_1_cplx -> 191 EF-G.GDP + 191 EF-Tu.GDP + 16 ala1_tRNA + 6 ala2_tRNA + 6 arg1_tRNA + argX_tRNA + 5 asn1_tRNA + 13 asp1_tRNA + 4 cysT_tRNA + fmet_tRNA + 6 gln1_tRNA + 7 gln2_tRNA + 8 glu1_tRNA + 9 gly1_tRNA + 3 glyU_tRNA + 382 H+ + 8 hisR_tRNA + 11 ile1_tRNA + 2 ile2_tRNA + 10 leu1_tRNA + 3 leu2_tRNA + 3 leuU_tRNA + 4 leuZ_tRNA + 4 lys1_tRNA + 4 met1_tRNA + 960 mg2 + 6 phe1_tRNA + 382 Phosphate + 2 pro1_tRNA + 4 pro2_tRNA + 2 proL_tRNA + 2 proM_tRNA + rib_70_elo2_b1488_1_cplx + 4 ser1_tRNA + 2 ser2_tRNA + ser3_tRNA + serT_tRNA + 5 serV_tRNA + 3 thr1_tRNA + thr2_tRNA + 3 thr3_tRNA + 2 thrU_tRNA + 3 trpT_tRNA + 7 tyr1_tRNA + 3 val1_tRNA + 4 val2_tRNA + 3 val3_tRNA. tl_elo_b1488_1_rib2, no gene assigned.
- 960 EF-G.GTP + 80 EF-Tu.GTP.ala1-tRNA + 30 EF-Tu.GTP.ala2-tRNA + 30 EF-Tu.GTP.arg1-tRNA + 5 EF-Tu.GTP.argX-tRNA + 25 EF-Tu.GTP.asn1-tRNA + 65 EF-Tu.GTP.asp1-tRNA + 20 EF-Tu.GTP.cysT-tRNA + 30 EF-Tu.GTP.gln1-tRNA + 35 EF-Tu.GTP.gln2-tRNA + 40 EF-Tu.GTP.glu1-tRNA + 45 EF-Tu.GTP.gly1-tRNA + 15 EF-Tu.GTP.glyU-tRNA + 40 EF-Tu.GTP.hisR-tRNA + 55 EF-Tu.GTP.ile1-tRNA + 10 EF-Tu.GTP.ile2-tRNA + 50 EF-Tu.GTP.leu1-tRNA + 15 EF-Tu.GTP.leu2-tRNA + 15 EF-Tu.GTP.leuU-tRNA + 20 EF-Tu.GTP.leuZ-tRNA + 20 EF-Tu.GTP.lys1-tRNA + 20 EF-Tu.GTP.met1-tRNA + 30 EF-Tu.GTP.phe1-tRNA + 10 EF-Tu.GTP.pro1-tRNA + 20 EF-Tu.GTP.pro2-tRNA + 10 EF-Tu.GTP.proL-tRNA + 10 EF-Tu.GTP.proM-tRNA + 20 EF-Tu.GTP.ser1-tRNA + 10 EF-Tu.GTP.ser2-tRNA + 5 EF-Tu.GTP.ser3-tRNA + 5 EF-Tu.GTP.serT-tRNA + 30 EF-Tu.GTP.serV-tRNA + 15 EF-Tu.GTP.thr1-tRNA + 5 EF-Tu.GTP.thr2-tRNA + 15 EF-Tu.GTP.thr3-tRNA + 10 EF-Tu.GTP.thrU-tRNA + 15 EF-Tu.GTP.trpT-tRNA + 35 EF-Tu.GTP.tyr1-tRNA + 15 EF-Tu.GTP.val1-tRNA + 20 EF-Tu.GTP.val2-tRNA + 15 EF-Tu.GTP.val3-tRNA + 4800 mg2 + rib_ini_b1488_5 -> rib_70_elo1_b1488_5_cplx. tl_elo_b1488_5_rib1, no gene assigned.
- 955 H2O + rib_70_elo1_b1488_5_cplx -> 955 EF-G.GDP + 955 EF-Tu.GDP + 80 ala1_tRNA + 30 ala2_tRNA + 30 arg1_tRNA + 5 argX_tRNA + 25 asn1_tRNA + 65 asp1_tRNA + 20 cysT_tRNA + 5 fmet_tRNA + 30 gln1_tRNA + 35 gln2_tRNA + 40 glu1_tRNA + 45 gly1_tRNA + 15 glyU_tRNA + 1910 H+ + 40 hisR_tRNA + 55 ile1_tRNA + 10 ile2_tRNA + 50 leu1_tRNA + 15 leu2_tRNA + 15 leuU_tRNA + 20 leuZ_tRNA + 20 lys1_tRNA + 20 met1_tRNA + 4800 mg2 + 30 phe1_tRNA + 1910 Phosphate + 10 pro1_tRNA + 20 pro2_tRNA + 10 proL_tRNA + 10 proM_tRNA + rib_70_elo2_b1488_5_cplx + 20 ser1_tRNA + 10 ser2_tRNA + 5 ser3_tRNA + 5 serT_tRNA + 25 serV_tRNA + 15 thr1_tRNA + 5 thr2_tRNA + 15 thr3_tRNA + 10 thrU_tRNA + 15 trpT_tRNA + 35 tyr1_tRNA + 15 val1_tRNA + 20 val2_tRNA + 15 val3_tRNA. tl_elo_b1488_5_rib2, no gene assigned.
- 798 EF-G.GTP + 39 EF-Tu.GTP.ala1-tRNA + 23 EF-Tu.GTP.ala2-tRNA + 41 EF-Tu.GTP.arg1-tRNA + 6 EF-Tu.GTP.argX-tRNA + 38 EF-Tu.GTP.asn1-tRNA + 44 EF-Tu.GTP.asp1-tRNA + 8 EF-Tu.GTP.cysT-tRNA + 25 EF-Tu.GTP.gln1-tRNA + 15 EF-Tu.GTP.gln2-tRNA + 63 EF-Tu.GTP.glu1-tRNA + 34 EF-Tu.GTP.gly1-tRNA + 4 EF-Tu.GTP.glyT-tRNA + 7 EF-Tu.GTP.glyU-tRNA + 23 EF-Tu.GTP.hisR-tRNA + 65 EF-Tu.GTP.ile1-tRNA + 2 EF-Tu.GTP.ile2-tRNA + 31 EF-Tu.GTP.leu1-tRNA + 9 EF-Tu.GTP.leu2-tRNA + 25 EF-Tu.GTP.leuU-tRNA + 6 EF-Tu.GTP.leuW-tRNA + 11 EF-Tu.GTP.leuZ-tRNA + 32 EF-Tu.GTP.lys1-tRNA + 25 EF-Tu.GTP.met1-tRNA + 29 EF-Tu.GTP.phe1-tRNA + 15 EF-Tu.GTP.pro1-tRNA + 8 EF-Tu.GTP.pro2-tRNA + 9 EF-Tu.GTP.proL-tRNA + 3 EF-Tu.GTP.proM-tRNA + 6 EF-Tu.GTP.ser1-tRNA + 5 EF-Tu.GTP.ser2-tRNA + 7 EF-Tu.GTP.ser3-tRNA + 4 EF-Tu.GTP.serT-tRNA + 30 EF-Tu.GTP.serV-tRNA + 18 EF-Tu.GTP.thr1-tRNA + 2 EF-Tu.GTP.thr2-tRNA + 7 EF-Tu.GTP.thr3-tRNA + EF-Tu.GTP.thrU-tRNA + 13 EF-Tu.GTP.trpT-tRNA + 16 EF-Tu.GTP.tyr1-tRNA + 27 EF-Tu.GTP.val1-tRNA + 13 EF-Tu.GTP.val2-tRNA + 9 EF-Tu.GTP.val3-tRNA + 3990 mg2 + rib_ini_b1489_1 -> rib_70_elo1_b1489_1_cplx. tl_elo_b1489_1_rib1, no gene assigned.
- 797 H2O + rib_70_elo1_b1489_1_cplx -> 797 EF-G.GDP + 797 EF-Tu.GDP + 39 ala1_tRNA + 23 ala2_tRNA + 41 arg1_tRNA + 6 argX_tRNA + 38 asn1_tRNA + 44 asp1_tRNA + 8 cysT_tRNA + fmet_tRNA + 25 gln1_tRNA + 15 gln2_tRNA + 63 glu1_tRNA + 34 gly1_tRNA + 4 glyT_tRNA + 7 glyU_tRNA + 1594 H+ + 23 hisR_tRNA + 64 ile1_tRNA + 2 ile2_tRNA + 31 leu1_tRNA + 9 leu2_tRNA + 25 leuU_tRNA + 6 leuW_tRNA + 11 leuZ_tRNA + 32 lys1_tRNA + 25 met1_tRNA + 3990 mg2 + 29 phe1_tRNA + 1594 Phosphate + 15 pro1_tRNA + 8 pro2_tRNA + 9 proL_tRNA + 3 proM_tRNA + rib_70_elo2_b1489_1_cplx + 6 ser1_tRNA + 5 ser2_tRNA + 7 ser3_tRNA + 4 serT_tRNA + 30 serV_tRNA + 18 thr1_tRNA + 2 thr2_tRNA + 7 thr3_tRNA + thrU_tRNA + 13 trpT_tRNA + 16 tyr1_tRNA + 27 val1_tRNA + 13 val2_tRNA + 9 val3_tRNA. tl_elo_b1489_1_rib2, no gene assigned.
- 18354 EF-G.GTP + 897 EF-Tu.GTP.ala1-tRNA + 529 EF-Tu.GTP.ala2-tRNA + 943 EF-Tu.GTP.arg1-tRNA + 138 EF-Tu.GTP.argX-tRNA + 874 EF-Tu.GTP.asn1-tRNA + 1012 EF-Tu.GTP.asp1-tRNA + 184 EF-Tu.GTP.cysT-tRNA + 575 EF-Tu.GTP.gln1-tRNA + 345 EF-Tu.GTP.gln2-tRNA + 1449 EF-Tu.GTP.glu1-tRNA + 782 EF-Tu.GTP.gly1-tRNA + 92 EF-Tu.GTP.glyT-tRNA + 161 EF-Tu.GTP.glyU-tRNA + 529 EF-Tu.GTP.hisR-tRNA + 1495 EF-Tu.GTP.ile1-tRNA + 46 EF-Tu.GTP.ile2-tRNA + 713 EF-Tu.GTP.leu1-tRNA + 207 EF-Tu.GTP.leu2-tRNA + 575 EF-Tu.GTP.leuU-tRNA + 138 EF-Tu.GTP.leuW-tRNA + 253 EF-Tu.GTP.leuZ-tRNA + 736 EF-Tu.GTP.lys1-tRNA + 575 EF-Tu.GTP.met1-tRNA + 667 EF-Tu.GTP.phe1-tRNA + 345 EF-Tu.GTP.pro1-tRNA + 184 EF-Tu.GTP.pro2-tRNA + 207 EF-Tu.GTP.proL-tRNA + 69 EF-Tu.GTP.proM-tRNA + 138 EF-Tu.GTP.ser1-tRNA + 115 EF-Tu.GTP.ser2-tRNA + 161 EF-Tu.GTP.ser3-tRNA + 92 EF-Tu.GTP.serT-tRNA + 690 EF-Tu.GTP.serV-tRNA + 414 EF-Tu.GTP.thr1-tRNA + 46 EF-Tu.GTP.thr2-tRNA + 161 EF-Tu.GTP.thr3-tRNA + 23 EF-Tu.GTP.thrU-tRNA + 299 EF-Tu.GTP.trpT-tRNA + 368 EF-Tu.GTP.tyr1-tRNA + 621 EF-Tu.GTP.val1-tRNA + 299 EF-Tu.GTP.val2-tRNA + 207 EF-Tu.GTP.val3-tRNA + 91770 mg2 + rib_ini_b1489_23 -> rib_70_elo1_b1489_23_cplx. tl_elo_b1489_23_rib1, no gene assigned.
- 18331 H2O + rib_70_elo1_b1489_23_cplx -> 18331 EF-G.GDP + 18331 EF-Tu.GDP + 897 ala1_tRNA + 529 ala2_tRNA + 943 arg1_tRNA + 138 argX_tRNA + 874 asn1_tRNA + 1012 asp1_tRNA + 184 cysT_tRNA + 23 fmet_tRNA + 575 gln1_tRNA + 345 gln2_tRNA + 1449 glu1_tRNA + 782 gly1_tRNA + 92 glyT_tRNA + 161 glyU_tRNA + 36662 H+ + 529 hisR_tRNA + 1472 ile1_tRNA + 46 ile2_tRNA + 713 leu1_tRNA + 207 leu2_tRNA + 575 leuU_tRNA + 138 leuW_tRNA + 253 leuZ_tRNA + 736 lys1_tRNA + 575 met1_tRNA + 91770 mg2 + 667 phe1_tRNA + 36662 Phosphate + 345 pro1_tRNA + 184 pro2_tRNA + 207 proL_tRNA + 69 proM_tRNA + rib_70_elo2_b1489_23_cplx + 138 ser1_tRNA + 115 ser2_tRNA + 161 ser3_tRNA + 92 serT_tRNA + 690 serV_tRNA + 414 thr1_tRNA + 46 thr2_tRNA + 161 thr3_tRNA + 23 thrU_tRNA + 299 trpT_tRNA + 368 tyr1_tRNA + 621 val1_tRNA + 299 val2_tRNA + 207 val3_tRNA. tl_elo_b1489_23_rib2, no gene assigned.
- 37506 EF-G.GTP + 1833 EF-Tu.GTP.ala1-tRNA + 1081 EF-Tu.GTP.ala2-tRNA + 1927 EF-Tu.GTP.arg1-tRNA + 282 EF-Tu.GTP.argX-tRNA + 1786 EF-Tu.GTP.asn1-tRNA + 2068 EF-Tu.GTP.asp1-tRNA + 376 EF-Tu.GTP.cysT-tRNA + 1175 EF-Tu.GTP.gln1-tRNA + 705 EF-Tu.GTP.gln2-tRNA + 2961 EF-Tu.GTP.glu1-tRNA + 1598 EF-Tu.GTP.gly1-tRNA + 188 EF-Tu.GTP.glyT-tRNA + 329 EF-Tu.GTP.glyU-tRNA + 1081 EF-Tu.GTP.hisR-tRNA + 3055 EF-Tu.GTP.ile1-tRNA + 94 EF-Tu.GTP.ile2-tRNA + 1457 EF-Tu.GTP.leu1-tRNA + 423 EF-Tu.GTP.leu2-tRNA + 1175 EF-Tu.GTP.leuU-tRNA + 282 EF-Tu.GTP.leuW-tRNA + 517 EF-Tu.GTP.leuZ-tRNA + 1504 EF-Tu.GTP.lys1-tRNA + 1175 EF-Tu.GTP.met1-tRNA + 1363 EF-Tu.GTP.phe1-tRNA + 705 EF-Tu.GTP.pro1-tRNA + 376 EF-Tu.GTP.pro2-tRNA + 423 EF-Tu.GTP.proL-tRNA + 141 EF-Tu.GTP.proM-tRNA + 282 EF-Tu.GTP.ser1-tRNA + 235 EF-Tu.GTP.ser2-tRNA + 329 EF-Tu.GTP.ser3-tRNA + 188 EF-Tu.GTP.serT-tRNA + 1410 EF-Tu.GTP.serV-tRNA + 846 EF-Tu.GTP.thr1-tRNA + 94 EF-Tu.GTP.thr2-tRNA + 329 EF-Tu.GTP.thr3-tRNA + 47 EF-Tu.GTP.thrU-tRNA + 611 EF-Tu.GTP.trpT-tRNA + 752 EF-Tu.GTP.tyr1-tRNA + 1269 EF-Tu.GTP.val1-tRNA + 611 EF-Tu.GTP.val2-tRNA + 423 EF-Tu.GTP.val3-tRNA + 187530 mg2 + rib_ini_b1489_47 -> rib_70_elo1_b1489_47_cplx. tl_elo_b1489_47_rib1, no gene assigned.
- 37459 H2O + rib_70_elo1_b1489_47_cplx -> 37459 EF-G.GDP + 37459 EF-Tu.GDP + 1833 ala1_tRNA + 1081 ala2_tRNA + 1927 arg1_tRNA + 282 argX_tRNA + 1786 asn1_tRNA + 2068 asp1_tRNA + 376 cysT_tRNA + 47 fmet_tRNA + 1175 gln1_tRNA + 705 gln2_tRNA + 2961 glu1_tRNA + 1598 gly1_tRNA + 188 glyT_tRNA + 329 glyU_tRNA + 74918 H+ + 1081 hisR_tRNA + 3008 ile1_tRNA + 94 ile2_tRNA + 1457 leu1_tRNA + 423 leu2_tRNA + 1175 leuU_tRNA + 282 leuW_tRNA + 517 leuZ_tRNA + 1504 lys1_tRNA + 1175 met1_tRNA + 187530 mg2 + 1363 phe1_tRNA + 74918 Phosphate + 705 pro1_tRNA + 376 pro2_tRNA + 423 proL_tRNA + 141 proM_tRNA + rib_70_elo2_b1489_47_cplx + 282 ser1_tRNA + 235 ser2_tRNA + 329 ser3_tRNA + 188 serT_tRNA + 1410 serV_tRNA + 846 thr1_tRNA + 94 thr2_tRNA + 329 thr3_tRNA + 47 thrU_tRNA + 611 trpT_tRNA + 752 tyr1_tRNA + 1269 val1_tRNA + 611 val2_tRNA + 423 val3_tRNA. tl_elo_b1489_47_rib2, no gene assigned.
- 3460 EF-G.GTP + 80 EF-Tu.GTP.ala1-tRNA + 150 EF-Tu.GTP.ala2-tRNA + 190 EF-Tu.GTP.arg1-tRNA + 50 EF-Tu.GTP.argU-tRNA + 40 EF-Tu.GTP.argX-tRNA + 190 EF-Tu.GTP.asn1-tRNA + 210 EF-Tu.GTP.asp1-tRNA + 50 EF-Tu.GTP.gln1-tRNA + 40 EF-Tu.GTP.gln2-tRNA + 280 EF-Tu.GTP.glu1-tRNA + 150 EF-Tu.GTP.gly1-tRNA + 10 EF-Tu.GTP.glyU-tRNA + 80 EF-Tu.GTP.hisR-tRNA + 280 EF-Tu.GTP.ile1-tRNA + 50 EF-Tu.GTP.ile2-tRNA + 140 EF-Tu.GTP.leu1-tRNA + 50 EF-Tu.GTP.leu2-tRNA + 90 EF-Tu.GTP.leuU-tRNA + 10 EF-Tu.GTP.leuW-tRNA + 70 EF-Tu.GTP.leuZ-tRNA + 180 EF-Tu.GTP.lys1-tRNA + 50 EF-Tu.GTP.met1-tRNA + 190 EF-Tu.GTP.phe1-tRNA + 30 EF-Tu.GTP.pro1-tRNA + 20 EF-Tu.GTP.pro2-tRNA + 30 EF-Tu.GTP.ser1-tRNA + 40 EF-Tu.GTP.ser2-tRNA + 50 EF-Tu.GTP.ser3-tRNA + 50 EF-Tu.GTP.serT-tRNA + 130 EF-Tu.GTP.serV-tRNA + 80 EF-Tu.GTP.thr1-tRNA + 40 EF-Tu.GTP.thr2-tRNA + 30 EF-Tu.GTP.thr3-tRNA + 10 EF-Tu.GTP.thrU-tRNA + 40 EF-Tu.GTP.trpT-tRNA + 110 EF-Tu.GTP.tyr1-tRNA + 90 EF-Tu.GTP.val1-tRNA + 40 EF-Tu.GTP.val2-tRNA + 40 EF-Tu.GTP.val3-tRNA + 17300 mg2 + rib_ini_b1490_10 -> rib_70_elo1_b1490_10_cplx. tl_elo_b1490_10_rib1, no gene assigned.
- 3450 H2O + rib_70_elo1_b1490_10_cplx -> 3450 EF-G.GDP + 3450 EF-Tu.GDP + 80 ala1_tRNA + 150 ala2_tRNA + 190 arg1_tRNA + 50 argU_tRNA + 40 argX_tRNA + 190 asn1_tRNA + 210 asp1_tRNA + 10 fmet_tRNA + 50 gln1_tRNA + 40 gln2_tRNA + 280 glu1_tRNA + 150 gly1_tRNA + 10 glyU_tRNA + 6900 H+ + 80 hisR_tRNA + 280 ile1_tRNA + 50 ile2_tRNA + 140 leu1_tRNA + 50 leu2_tRNA + 80 leuU_tRNA + 10 leuW_tRNA + 70 leuZ_tRNA + 180 lys1_tRNA + 50 met1_tRNA + 17300 mg2 + 190 phe1_tRNA + 6900 Phosphate + 30 pro1_tRNA + 20 pro2_tRNA + rib_70_elo2_b1490_10_cplx + 30 ser1_tRNA + 40 ser2_tRNA + 50 ser3_tRNA + 50 serT_tRNA + 130 serV_tRNA + 80 thr1_tRNA + 40 thr2_tRNA + 30 thr3_tRNA + 10 thrU_tRNA + 40 trpT_tRNA + 110 tyr1_tRNA + 90 val1_tRNA + 40 val2_tRNA + 40 val3_tRNA. tl_elo_b1490_10_rib2, no gene assigned.
- 346 EF-G.GTP + 8 EF-Tu.GTP.ala1-tRNA + 15 EF-Tu.GTP.ala2-tRNA + 19 EF-Tu.GTP.arg1-tRNA + 5 EF-Tu.GTP.argU-tRNA + 4 EF-Tu.GTP.argX-tRNA + 19 EF-Tu.GTP.asn1-tRNA + 21 EF-Tu.GTP.asp1-tRNA + 5 EF-Tu.GTP.gln1-tRNA + 4 EF-Tu.GTP.gln2-tRNA + 28 EF-Tu.GTP.glu1-tRNA + 15 EF-Tu.GTP.gly1-tRNA + EF-Tu.GTP.glyU-tRNA + 8 EF-Tu.GTP.hisR-tRNA + 28 EF-Tu.GTP.ile1-tRNA + 5 EF-Tu.GTP.ile2-tRNA + 14 EF-Tu.GTP.leu1-tRNA + 5 EF-Tu.GTP.leu2-tRNA + 9 EF-Tu.GTP.leuU-tRNA + EF-Tu.GTP.leuW-tRNA + 7 EF-Tu.GTP.leuZ-tRNA + 18 EF-Tu.GTP.lys1-tRNA + 5 EF-Tu.GTP.met1-tRNA + 19 EF-Tu.GTP.phe1-tRNA + 3 EF-Tu.GTP.pro1-tRNA + 2 EF-Tu.GTP.pro2-tRNA + 3 EF-Tu.GTP.ser1-tRNA + 4 EF-Tu.GTP.ser2-tRNA + 5 EF-Tu.GTP.ser3-tRNA + 5 EF-Tu.GTP.serT-tRNA + 13 EF-Tu.GTP.serV-tRNA + 8 EF-Tu.GTP.thr1-tRNA + 4 EF-Tu.GTP.thr2-tRNA + 3 EF-Tu.GTP.thr3-tRNA + EF-Tu.GTP.thrU-tRNA + 4 EF-Tu.GTP.trpT-tRNA + 11 EF-Tu.GTP.tyr1-tRNA + 9 EF-Tu.GTP.val1-tRNA + 4 EF-Tu.GTP.val2-tRNA + 4 EF-Tu.GTP.val3-tRNA + 1730 mg2 + rib_ini_b1490_1 -> rib_70_elo1_b1490_1_cplx. tl_elo_b1490_1_rib1, no gene assigned.
- 345 H2O + rib_70_elo1_b1490_1_cplx -> 345 EF-G.GDP + 345 EF-Tu.GDP + 8 ala1_tRNA + 15 ala2_tRNA + 19 arg1_tRNA + 5 argU_tRNA + 4 argX_tRNA + 19 asn1_tRNA + 21 asp1_tRNA + fmet_tRNA + 5 gln1_tRNA + 4 gln2_tRNA + 28 glu1_tRNA + 15 gly1_tRNA + glyU_tRNA + 690 H+ + 8 hisR_tRNA + 28 ile1_tRNA + 5 ile2_tRNA + 14 leu1_tRNA + 5 leu2_tRNA + 8 leuU_tRNA + leuW_tRNA + 7 leuZ_tRNA + 18 lys1_tRNA + 5 met1_tRNA + 1730 mg2 + 19 phe1_tRNA + 690 Phosphate + 3 pro1_tRNA + 2 pro2_tRNA + rib_70_elo2_b1490_1_cplx + 3 ser1_tRNA + 4 ser2_tRNA + 5 ser3_tRNA + 5 serT_tRNA + 13 serV_tRNA + 8 thr1_tRNA + 4 thr2_tRNA + 3 thr3_tRNA + thrU_tRNA + 4 trpT_tRNA + 11 tyr1_tRNA + 9 val1_tRNA + 4 val2_tRNA + 4 val3_tRNA. tl_elo_b1490_1_rib2, no gene assigned.